GCA_010120595.1 (dienerlab/2026_strain_course): wax esters biosynthesis II
Organism: an organism or community that the file does not name
33 reactions.

1. Butanoate:CoA ligase (AMP-forming), EC 6.2.1.2, 6.2.1.3
   ATP + CoA + Butyrate -> PPi + H+ + AMP + Butyryl-CoA  (cytosol)
   KEGG R01176; MetaNetX MNXR106852

2. Palmitate:CoA ligase (AMP-forming), EC 6.2.1.2, 6.2.1.3
   ATP + CoA + Palmitate -> PPi + H+ + AMP + Palmitoyl-CoA  (cytosol)
   KEGG R01280; MetaNetX MNXR99153

3. FACOAL140(ISO), EC 6.2.1.2, 6.2.1.3
   ATP + CoA + fa1 -> PPi + AMP + fa1coa  (cytosol)

4. FACOAL150(anteiso), EC 6.2.1.2, 6.2.1.3
   ATP + CoA + fa4 -> PPi + AMP + fa4coa  (cytosol)

5. FACOAL150(ISO), EC 6.2.1.2, 6.2.1.3
   ATP + CoA + fa3 -> PPi + AMP + fa3coa  (cytosol)

6. FACOAL160(ISO), EC 6.2.1.2, 6.2.1.3
   ATP + CoA + fa6 -> PPi + AMP + fa6coa  (cytosol)

7. FACOAL170(anteiso), EC 6.2.1.2, 6.2.1.3
   ATP + CoA + fa12 -> PPi + AMP + fa12coa  (cytosol)

8. FACOAL170(ISO), EC 6.2.1.2, 6.2.1.3
   ATP + CoA + fa11 -> PPi + AMP + fa11coa  (cytosol)

9. acyl-coenzyme A ligase, EC 6.2.1.2, 6.2.1.3
   ATP + CoA + Myristic acid -> PPi + H+ + AMP + Myristoyl-CoA  (cytosol)

10. fatty-acid-CoA ligase (decanoate transport via vectoral Co-A coupling), EC 6.2.1.2, 6.2.1.3
   ATP [cytosol] + CoA [cytosol] + H+ [extracellular space] + Decanoate [extracellular space] -> PPi [cytosol] + 2 H+ [cytosol] + AMP [cytosol] + Decanoyl-CoA [cytosol]

11. fatty-acid-CoA ligase (dodecanoate transport via vectoral Co-A coupling), EC 6.2.1.2, 6.2.1.3
   ATP [cytosol] + CoA [cytosol] + H+ [extracellular space] + ddca [extracellular space] -> PPi [cytosol] + 2 H+ [cytosol] + AMP [cytosol] + Lauroyl-CoA [cytosol]

12. fatty-acid-CoA ligase (tetradecanoate transport via vectoral Co-A coupling), EC 6.2.1.2, 6.2.1.3
   ATP [cytosol] + CoA [cytosol] + H+ [extracellular space] + Myristic acid [extracellular space] -> PPi [cytosol] + 2 H+ [cytosol] + AMP [cytosol] + Myristoyl-CoA [cytosol]

13. fatty-acid-CoA ligase (tetradecenoate transport via vectoral Co-A coupling), EC 6.2.1.2, 6.2.1.3
   ATP [cytosol] + CoA [cytosol] + H+ [extracellular space] + tetradecenoate [extracellular space] -> PPi [cytosol] + H+ [cytosol] + AMP [cytosol] + Tetradecenoyl-CoA [cytosol]

14. fatty-acid-CoA ligase (hexadecanoate transport via vectoral Co-A coupling), EC 6.2.1.2, 6.2.1.3
   ATP [cytosol] + CoA [cytosol] + H+ [extracellular space] + Palmitate [extracellular space] -> PPi [cytosol] + 2 H+ [cytosol] + AMP [cytosol] + Palmitoyl-CoA [cytosol]

15. fatty-acid-CoA ligase (hexadecenoate transport via vectoral Co-A coupling), EC 6.2.1.2, 6.2.1.3
   ATP [cytosol] + CoA [cytosol] + H+ [extracellular space] + hexadecenoate [extracellular space] -> PPi [cytosol] + H+ [cytosol] + AMP [cytosol] + Hexadecenoyl-CoA [cytosol]

16. fatty-acid-CoA ligase (octadecanoate transport via vectoral Co-A coupling), EC 6.2.1.2, 6.2.1.3
   ATP [cytosol] + CoA [cytosol] + H+ [extracellular space] + ocdca [extracellular space] -> PPi [cytosol] + 2 H+ [cytosol] + AMP [cytosol] + strcoa [cytosol]

17. fatty-acid-CoA ligase (octadecenoate transport via vectoral Co-A coupling), EC 6.2.1.2, 6.2.1.3
   ATP [cytosol] + CoA [cytosol] + H+ [extracellular space] + octadecenoate [extracellular space] -> PPi [cytosol] + H+ [cytosol] + AMP [cytosol] + Octadecenoyl-CoA [cytosol]

18. fatty-acid-CoA ligase (hexanoate transport via vectoral Co-A coupling), EC 6.2.1.2, 6.2.1.3
   ATP [cytosol] + CoA [cytosol] + H+ [extracellular space] + Hexanoate [extracellular space] -> PPi [cytosol] + 2 H+ [cytosol] + AMP [cytosol] + Hexanoyl-CoA [cytosol]

19. fatty-acid-CoA ligase (octanoate transport via vectoral Co-A coupling), EC 6.2.1.2, 6.2.1.3
   ATP [cytosol] + CoA [cytosol] + H+ [extracellular space] + octanoate [extracellular space] -> PPi [cytosol] + 2 H+ [cytosol] + AMP [cytosol] + Octanoyl-CoA [cytosol]

20. octanoyl-CoA ligase, EC 6.2.1.2, 6.2.1.3
   ATP + CoA + octanoate -> PPi + H+ + AMP + Octanoyl-CoA  (cytosol)
   MetaNetX MNXR99205

21. fatty-acid--CoA ligase (octadecynoate), EC 6.2.1.2, 6.2.1.3
   ATP + CoA + octadecynoate -> PPi + AMP + Octadecynoyl-CoA  (cytosol)

22. acyl-coenzyme A ligase, EC 6.2.1.2, 6.2.1.3
   ATP + CoA + ocdca -> PPi + H+ + AMP + strcoa  (cytosol)
   MetaNetX MNXR99164

23. acyl-coenzyme A ligase, EC 6.2.1.2, 6.2.1.3
   ATP + CoA + ddca -> PPi + H+ + AMP + Lauroyl-CoA  (cytosol)
   MetaNetX MNXR120051

24. fatty-acid--CoA ligase (decanoate), peroxisomal, EC 6.2.1.2, 6.2.1.3
   ATP + CoA + Decanoate -> PPi + H+ + AMP + Decanoyl-CoA  (cytosol)
   MetaNetX MNXR118203

25. fatty-acid--CoA ligase (Iso-C16:1), EC 6.2.1.2, 6.2.1.3
   ATP + CoA + Fatty acid (Iso-C16:1) <-> PPi + H+ + AMP + Iso-C16:1 CoA  (cytosol)

26. fatty-acid--CoA ligase (anteiso-C17:1), EC 6.2.1.2, 6.2.1.3
   ATP + CoA + Fatty acid (Anteiso-C17:1) <-> PPi + H+ + AMP + Anteiso-C17:1 CoA  (cytosol)

27. fatty-acid--CoA ligase (Iso-C17:1), EC 6.2.1.2, 6.2.1.3
   ATP + CoA + Fatty acid (Iso-C17:1) <-> PPi + H+ + AMP + Iso-C17:1 CoA  (cytosol)

28. fatty-acid--CoA ligase (Iso-C14:0), EC 6.2.1.2, 6.2.1.3
   ATP + CoA + fa1 -> PPi + AMP + Iso-C14:0 CoA  (cytosol)

29. fatty-acid--CoA ligase (anteiso-C15:0), EC 6.2.1.2, 6.2.1.3
   ATP + CoA + fa4 -> PPi + AMP + Anteiso-C15:0 CoA  (cytosol)

30. fatty-acid--CoA ligase (Iso-C15:0), EC 6.2.1.2, 6.2.1.3
   ATP + CoA + fa3 -> PPi + AMP + Iso-C15:0 CoA  (cytosol)

31. fatty-acid--CoA ligase (Iso-C16:0), EC 6.2.1.2, 6.2.1.3
   ATP + CoA + fa6 -> PPi + AMP + Iso-C16:0 CoA  (cytosol)

32. fatty-acid--CoA ligase (Iso-C17:0), EC 6.2.1.2, 6.2.1.3
   ATP + CoA + fa11 -> PPi + AMP + Iso-C17:0 CoA  (cytosol)

33. acyl coa transferase (c18:1(c9)), EC 6.2.1.2, 6.2.1.3
   ATP + CoA + Oleate -> PPi + H+ + AMP + cis-octadec-9-enoyl-coa  (cytosol)
   MetaNetX MNXR122919